One subsystem of KBase model GCF_000695095.2, a genome-scale metabolic model of Gemmatimonas phototrophica: 9 reactions and 16 genes.
The model file names no subsystems; reactions are grouped by the subsystem or pathway that their identifiers have in BiGG, VMH, KEGG or MetaCyc, so a group may be only a fragment of its pathway.

reaction | equation | compartment | EC | gene rule | PMID
hydrogenase (ubiquinone-8: 2 protons) | 2 H+ [cytosol] + H2 [cytosol] + Ubiquinone-8 [cytosol] => 2 H+ [extracellular space] + Ubiquinol-8 [cytosol] | several | 1.18.99.1 | GEMMAAP_RS02965 | -
succinate dehyrdogenase | FADH2 + Ubiquinone-8 => FAD + H+ + Ubiquinol-8 | cytosol | - | GEMMAAP_RS09140 and GEMMAAP_RS09145 | -
quinone reductase | NADH + H+ + 2-Demethylmenaquinone 8 => NAD + 2-Demethylmenaquinol 8 | cytosol | 1.6.5.2, 1.6.5.3 | GEMMAAP_RS00345 and GEMMAAP_RS05790 and GEMMAAP_RS05870 | -
Glucose dehydrogenase (ubiquinone-8 as acceptor) | H2O [cytosol] + D-Glucose [cytosol] + Ubiquinone-8 [extracellular space] => H+ [cytosol] + GLCN [cytosol] + Ubiquinol-8 [extracellular space] | several | - | GEMMAAP_RS19670 and GEMMAAP_RS16425 and GEMMAAP_RS03525 | -
NAD(P) transhydrogenase | NADH [cytosol] + NADP [cytosol] + 2 H+ [extracellular space] <=> NAD [cytosol] + NADPH [cytosol] + 2 H+ [cytosol] | several | 1.6.1.1 | GEMMAAP_RS01275 and GEMMAAP_RS01280 and GEMMAAP_RS01285 | -
lactate oxidation | L-Lactate + Ubiquinone-8 => Pyruvate + Ubiquinol-8 | cytosol | 1.1.2.3 | GEMMAAP_RS10925 and GEMMAAP_RS16785 | -
NADH dehydrogenase (menaquinone-8 & 0 protons) | NADH + H+ + Menaquinone 8 => NAD + Menaquinol 8 | cytosol | 1.6.5.3 | GEMMAAP_RS00345 and GEMMAAP_RS05790 and GEMMAAP_RS05870 | -
cytochrome oxidase bd (menaquinol-8: 2 protons) | 0.5 O2 [cytosol] + 2 H+ [cytosol] + Menaquinol 8 [cytosol] => H2O [cytosol] + 2 H+ [extracellular space] + Menaquinone 8 [cytosol] | several | - | GEMMAAP_RS02965 or GEMMAAP_RS02970 or GEMMAAP_RS09150 | -
L-Lactate dehydrogenase (menaquinone) | L-Lactate + Menaquinone 8 => Pyruvate + Menaquinol 8 | cytosol | 1.1.2.3 | GEMMAAP_RS10925 and GEMMAAP_RS16785 | -

Subsystem: Oxidative Phosphorylation